Cardiolipin Biosynthesis CL(16:1(9Z)/18:2(9Z,12Z)/20:3(8Z,11Z,14Z)/20:4(5Z,8Z,11Z,14Z)) (SMP0084245, PW085263)

Organism: Caenorhabditis elegans
Category: Metabolite Pathway / Metabolic

Reactions
1. NADH + Dihydroxyacetone phosphate + Hydrogen Ion => NAD + Glycerol 3-phosphate; enzyme: Glycerol-3-phosphate dehydrogenase [NAD(+)], cytoplasmic (gpdh-2)
2. Palmitoleyl-CoA + Glycerol 3-phosphate => Coenzyme A + LPA(16:1(9Z)/0:0); enzyme: Probable glycerol-3-phosphate acyltransferase, mitochondrial (acl-6)
3. Linoleoyl-CoA + LPA(16:1(9Z)/0:0) => Coenzyme A + PA(16:1(9Z)/18:2(9Z,12Z)); enzyme: Putative 1-acyl-sn-glycerol-3-phosphate acyltransferase acl-1 (acl-1)
4. Transport: PA(16:1(9Z)/18:2(9Z,12Z)) [Mitochondrial Outer Membrane] => PA(16:1(9Z)/18:2(9Z,12Z)) [Mitochondrial Inner Membrane]
5. PA(16:1(9Z)/18:2(9Z,12Z)) + Cytidine triphosphate => Pyrophosphate + CDP-DG(16:1(9Z)/18:2(9Z,12Z)); enzyme: Phosphatidate cytidylyltransferase (cdgs-1); EC 2.7.7.41
6. CDP-DG(16:1(9Z)/18:2(9Z,12Z)) + Glycerol 3-phosphate => Cytidine monophosphate + PGP(16:1(9Z)/18:2(9Z,12Z)); enzyme: CDP-diacylglycerol--glycerol-3-phosphate 3-phosphatidyltransferase (pgs-1); EC 2.7.8.5
7. Water + PGP(16:1(9Z)/18:2(9Z,12Z)) => PG(16:1(9Z)/18:2(9Z,12Z)) + Phosphate; enzyme: Uncharacterized protein (F13D11.3)
8. CDP-DG(20:3(8Z,11Z,14Z)/20:4(5Z,8Z,11Z,14Z)) + PG(16:1(9Z)/18:2(9Z,12Z)) => Cytidine monophosphate + CL(16:1(9Z)/18:2(9Z,12Z)/20:3(8Z,11Z,14Z)/20:4(5Z,8Z,11Z,14Z)); enzyme: Probable cardiolipin synthase (CMP-forming) (crls-1)

Linked pathways
Glycolysis via Dihydroxyacetone phosphate

Proteins
Probable glycerol-3-phosphate dehydrogenase 2 (gpdh-2, P34517); Probable cardiolipin synthase (CMP-forming) (crls-1, O01916); Uncharacterized protein (F13D11.3, Q19388); CDP-diacylglycerol--glycerol-3-phosphate 3-phosphatidyltransferase (pgs-1, Q9BL79); Phosphatidate cytidylyltransferase (cdgs-1, P53439); Putative 1-acyl-sn-glycerol-3-phosphate acyltransferase acl-1 (acl-1, Q93841); Probable glycerol-3-phosphate acyltransferase, mitochondrial (acl-6, Q22949)

Metabolites
CDP-DG(16:1(9Z)/18:2(9Z,12Z)); CDP-DG(20:3(8Z,11Z,14Z)/20:4(5Z,8Z,11Z,14Z)); CL(16:1(9Z)/18:2(9Z,12Z)/20:3(8Z,11Z,14Z)/20:4(5Z,8Z,11Z,14Z)); Coenzyme A; Cytidine monophosphate; Cytidine triphosphate; Dihydroxyacetone phosphate; Glycerol 3-phosphate; Hydrogen Ion; LPA(16:1(9Z)/0:0); Linoleoyl-CoA; NAD; NADH; PA(16:1(9Z)/18:2(9Z,12Z)); PG(16:1(9Z)/18:2(9Z,12Z)); PGP(16:1(9Z)/18:2(9Z,12Z)); Palmitoleyl-CoA; Phosphate; Pyrophosphate; Water

Description
Cardiolipin (CL) is an important component of the inner mitochondrial membrane where it constitutes about 20% of the total lipid composition. It is essential for the optimal function of numerous enzymes that are involved in mitochondrial energy metabolism (Wikipedia). Cardiolipin biosynthesis occurs mainly in the mitochondria, but there also exists an alternative synthesis route for CDP-diacylglycerol that takes place in the endoplasmic reticulum. This second route may supplement this pathway. All membrane-localized enzymes are coloured dark green in the image. First, dihydroxyacetone phosphate (or glycerone phosphate) from glycolysis is used by the cytosolic enzyme glycerol-3-phosphate dehydrogenase [NAD(+)] to synthesize sn-glycerol 3-phosphate. Second, the mitochondrial outer membrane enzyme glycerol-3-phosphate acyltransferase esterifies an acyl-group to the sn-1 position of sn-glycerol 3-phosphate to form 1-acyl-sn-glycerol 3-phosphate (lysophosphatidic acid or LPA). Third, the enzyme 1-acyl-sn-glycerol-3-phosphate acyltransferase converts LPA into phosphatidic acid (PA or 1,2-diacyl-sn-glycerol 3-phosphate) by esterifying an acyl-group to the sn-2 position of the glycerol backbone. PA is then transferred to the inner mitochondrial membrane to continue cardiolipin synthesis. Fourth, magnesium-dependent phosphatidate cytidylyltransferase catalyzes the conversion of PA into CDP-diacylglycerol. Fifth, CDP-diacylglycerol--glycerol-3-phosphate 3-phosphatidyltransferase synthesizes phosphatidylglycerophosphate (PGP). Sixth, phosphatidylglycerophosphatase and protein-tyrosine phosphatase dephosphorylates PGP to form phosphatidylglycerol (PG). Last, cardiolipin synthase catalyzes the synthesis of cardiolipin by transferring a phosphatidyl group from a second CDP-diacylglycerol to PG.

References
PMID 22409430, PMID 28978773, PMID 26121959, PMID 7906398, PMID 9851916, PMID 24449268